A KEGG organism pathway
Organism: Flavobacterium bizetiae (Prokaryotes > Bacteria > Bacteroidota > Flavobacterium) (part 5 of 7)
Derived from the reference map by orthology, which does not show that the pathway is active here.

Further reactions
  2-Methoxy-6-all-trans-polyprenyl-1,4-benzoquinol <=> 5-Methoxy-2-methyl-3-(all-trans-polyprenyl)benzene-1,4-diol. S-Adenosyl-L-methionine + 2-Methoxy-6-all-trans-polyprenyl-1,4-benzoquinol <=> S-Adenosyl-L-homocysteine + 5-Methoxy-2-methyl-3-(all-trans-polyprenyl)benzene-1,4-diol (R09737, EC 2.1.1.201). Catalysed by demethylmenaquinone methyltransferase / 2-methoxy-6-polyprenyl-1,4-benzoquinol methylase: ubiE.
  UDP-glucose <=> UDP-glucuronate. UDP-glucose + H2O + 2 NAD+ <=> UDP-glucuronate + 2 NADH + 2 H+ (R00286, EC 1.1.1.22). Catalysed by UDPglucose 6-dehydrogenase: L0669_01800.
  beta-D-Glucuronoside <=> D-Glucuronate. H2O + beta-D-Glucuronoside <=> D-Glucuronate + Alcohol (R01478, EC 3.2.1.31). Catalysed by beta-glucuronidase: L0669_18660, L0669_21870.
  D-Xylulose <=> D-Xylulose 5-phosphate. ATP + D-Xylulose <=> ADP + D-Xylulose 5-phosphate (R01639, EC 2.7.1.17). Catalysed by xylulokinase: L0669_03985, L0669_10550.
  (GlcA)2 (GlcNAc)1 (S)1 <=> (GlcA)1 (GlcNAc)1 (S)1. G13040 + H2O <=> G09660 + D-Glucuronate (R07818, EC 3.2.1.31). Catalysed by beta-glucuronidase: L0669_18660, L0669_21870.
  Phenylacetic acid <=> Phenylacetyl-CoA. ATP + Phenylacetic acid + CoA <=> AMP + Diphosphate + Phenylacetyl-CoA (R02539, EC 6.2.1.30). Catalysed by phenylacetate-CoA ligase: L0669_05475.
  Phenylacetyl-CoA <=> 2-(1,2-Epoxy-1,2-dihydrophenyl)acetyl-CoA. Phenylacetyl-CoA + Oxygen + NADPH + H+ <=> 2-(1,2-Epoxy-1,2-dihydrophenyl)acetyl-CoA + H2O + NADP+ (R09838, EC 1.14.13.149). Catalysed by ring-1,2-phenylacetyl-CoA epoxidase subunit PaaE: L0669_05350.
  (3S)-3-Hydroxyadipyl-CoA <=> 3-Oxoadipyl-CoA. (3S)-3-Hydroxyadipyl-CoA + NAD+ <=> 3-Oxoadipyl-CoA + NADH + H+ (R06941, EC 1.1.1.157). Catalysed by 3-hydroxybutyryl-CoA dehydrogenase: L0669_14110.
  3-Oxoadipyl-CoA <=> Succinyl-CoA. Succinyl-CoA + Acetyl-CoA <=> CoA + 3-Oxoadipyl-CoA (R00829, EC 2.3.1.16). Catalysed by acetyl-CoA acyltransferase: L0669_21645.
  3,4-Dihydroxy-L-phenylalanine <=> 4,5-seco-Dopa. 3,4-Dihydroxy-L-phenylalanine + Oxygen <=> 4,5-seco-Dopa (R08836, EC 1.13.11.-). Catalysed by 4,5-DOPA dioxygenase extradiol: ygiD (L0669_20045).
  Coproporphyrin III <=> Fe-coproporphyrin III. Fe-coproporphyrin III + 2 H+ <=> Coproporphyrin III + Fe2+ (R11329, EC 4.99.1.9). Catalysed by protoporphyrin/coproporphyrin ferrochelatase: hemH.
  L-Leucine <=> 4-Methyl-2-oxopentanoate. L-Leucine + 2-Oxoglutarate <=> 4-Methyl-2-oxopentanoate + L-Glutamate (R01090, EC 2.6.1.42). Catalysed by branched-chain amino acid aminotransferase: L0669_00810, L0669_21730.
  4-Methyl-2-oxopentanoate + Thiamin diphosphate <=> 3-Methyl-1-hydroxybutyl-ThPP + CO2 (R07601, EC 1.2.4.4). Catalysed by 2-oxoisovalerate dehydrogenase E1 component: L0669_16645.
  3-Methyl-1-hydroxybutyl-ThPP + Enzyme N6-(lipoyl)lysine <=> [Dihydrolipoyllysine-residue (2-methylpropanoyl)transferase] S-(3-methylbutanoyl)dihydrolipoyllysine + Thiamin diphosphate (R07602, EC 1.2.4.4). Catalysed by 2-oxoisovalerate dehydrogenase E1 component: L0669_16645.
  3-Methylcrotonyl-CoA <=> 3-Methylglutaconyl-CoA. ATP + 3-Methylcrotonyl-CoA + HCO3- <=> ADP + Orthophosphate + 3-Methylglutaconyl-CoA (R04138, EC 6.4.1.4). Catalysed by 3-methylcrotonyl-CoA carboxylase beta subunit: L0669_13180.
  (S)-3-Hydroxy-3-methylglutaryl-CoA <=> Acetoacetate. (S)-3-Hydroxy-3-methylglutaryl-CoA <=> Acetyl-CoA + Acetoacetate (R01360, EC 4.1.3.4). Catalysed by hydroxymethylglutaryl-CoA lyase: L0669_11355.
  D-Glyceraldehyde 3-phosphate + Pyruvate <=> 1-Deoxy-D-xylulose 5-phosphate. Pyruvate + D-Glyceraldehyde 3-phosphate <=> 1-Deoxy-D-xylulose 5-phosphate + CO2 (R05636, EC 2.2.1.7). Catalysed by 1-deoxy-D-xylulose-5-phosphate synthase: L0669_07880.
  (6Z,9Z,12Z,15Z,18Z,21Z)-Tetracosahexaenoyl-CoA => (2E,6Z,9Z,12Z,15Z,18Z,21Z)-Tetracosaheptaenoyl-CoA. (6Z,9Z,12Z,15Z,18Z,21Z)-Tetracosahexaenoyl-CoA + Oxygen <=> (2E,6Z,9Z,12Z,15Z,18Z,21Z)-Tetracosaheptaenoyl-CoA + Hydrogen peroxide (R07934, EC 1.3.3.6). Catalysed by acyl-CoA oxidase: L0669_14370.
  (6Z,9Z,12Z,15Z,18Z)-Tetracosapentaenoyl-CoA => (2E,6Z,9Z,12Z,15Z,18Z)-Tetracosahexaenoyl-CoA. (6Z,9Z,12Z,15Z,18Z)-Tetracosapentaenoyl-CoA + Oxygen <=> (2E,6Z,9Z,12Z,15Z,18Z)-Tetracosahexaenoyl-CoA + Hydrogen peroxide (R07950, EC 1.3.3.6). Catalysed by acyl-CoA oxidase: L0669_14370.
  Anthraniloyl-CoA <=> 2-Methylquinolin-4-ol. Anthraniloyl-CoA + 2 Malonyl-CoA <=> 2-Methylquinolin-4-ol + 3 CO2 + 3 CoA (R12049, EC 2.3.1.-). Catalysed by acyl carrier protein: L0669_05545, L0669_05625, L0669_05865, L0669_17970.
  Indoleglycerol phosphate <=> Indole. Indoleglycerol phosphate <=> Indole + D-Glyceraldehyde 3-phosphate (R02340, EC 4.2.1.20). Catalysed by tryptophan synthase alpha chain: trpA; tryptophan synthase beta chain: trpB.
  Acetate <=> Acetyl-CoA. ATP + Acetate + CoA <=> AMP + Diphosphate + Acetyl-CoA (R00235, EC 6.2.1.1). Catalysed by acetyl-CoA synthetase: acs (L0669_16550).
  5,10-Methylenetetrahydrofolate <=> 5-Methyltetrahydrofolate. 5-Methyltetrahydrofolate + NAD+ <=> 5,10-Methylenetetrahydrofolate + NADH + H+ (R07168, EC 1.5.1.54). Catalysed by methylenetetrahydrofolate reductase (NADH): metF (L0669_07800).
  2-Oxo-3-hydroxy-4-phosphobutanoate <=> O-Phospho-4-hydroxy-L-threonine. O-Phospho-4-hydroxy-L-threonine + 2-Oxoglutarate <=> 2-Oxo-3-hydroxy-4-phosphobutanoate + L-Glutamate (R05085, EC 2.6.1.52). Catalysed by phosphoserine aminotransferase: serC.
  3-Amino-2-oxopropyl phosphate <=> Pyridoxine phosphate. 3-Amino-2-oxopropyl phosphate + 1-Deoxy-D-xylulose 5-phosphate <=> Pyridoxine phosphate + Orthophosphate + 2 H2O (R05838, EC 2.6.99.2). Catalysed by pyridoxine 5-phosphate synthase: L0669_08785.
  Pyridoxine phosphate <=> Pyridoxal phosphate. Pyridoxine phosphate + Oxygen <=> Hydrogen peroxide + Pyridoxal phosphate (R00278, EC 1.4.3.5). Catalysed by pyridoxamine 5'-phosphate oxidase: pdxH (L0669_20215).
  D-Glyceraldehyde 3-phosphate <=> 3-Phospho-D-glycerate. D-Glyceraldehyde 3-phosphate + NADP+ + H2O <=> 3-Phospho-D-glycerate + NADPH + H+ (R01058, EC 1.2.1.9). Catalysed by glyceraldehyde-3-phosphate dehydrogenase (NADP+): L0669_19685, L0669_22595.
  Thiamin monophosphate <=> Thiamine. Thiamin monophosphate + H2O <=> Thiamine + Orthophosphate (R02135, EC 3.1.3.1, 3.1.3.100). Catalysed by alkaline phosphatase: L0669_09090, L0669_22195; ribosome biogenesis GTPase / thiamine phosphate phosphatase: rsgA (L0669_02670).
  Thiamine <=> Thiamin diphosphate. ATP + Thiamine <=> AMP + Thiamin diphosphate (R00619, EC 2.7.6.2). Catalysed by thiamine pyrophosphokinase: L0669_11145.
  2-trans,6-trans-Farnesal <=> Farnesoic acid. 2-trans,6-trans-Farnesal + NAD+ + H2O <=> Farnesoic acid + NADH + H+ (R08146, EC 1.2.1.3). Catalysed by aldehyde dehydrogenase (NAD+): L0669_08445, L0669_21380.
  L-Threonine <=> 2-Oxobutanoate. L-Threonine <=> 2-Oxobutanoate + Ammonia (R00996, EC 4.3.1.19). Catalysed by threonine dehydratase: ilvA (L0669_10005).
  (Gal)1 (GlcNAc)2 (S)1 <=> (Gal)1 (GlcNAc)1 (S)1. G13074 + H2O <=> G01391 + N-Acetyl-D-glucosamine (R07809, EC 3.2.1.52). Catalysed by hexosaminidase: L0669_03380, L0669_20300, L0669_22055.
  (Gal)1 (GlcNAc)2 (S)2 <=> (Gal)1 (GlcNAc)1 (S)1. G13073 + H2O <=> G01391 + N-Acetyl-D-glucosamine 6-sulfate (R07810, EC 3.2.1.52). Catalysed by hexosaminidase: L0669_03380, L0669_20300, L0669_22055.
  S-Adenosyl-L-homocysteine <=> S-Ribosyl-L-homocysteine. S-Adenosyl-L-homocysteine + H2O <=> S-Ribosyl-L-homocysteine + Adenine (R00194, EC 3.2.2.9). Catalysed by adenosylhomocysteine nucleosidase: L0669_15440.
  7,8-Dihydroneopterin 3'-triphosphate <=> 6-Pyruvoyltetrahydropterin. 7,8-Dihydroneopterin 3'-triphosphate <=> 6-Pyruvoyltetrahydropterin + Triphosphate (R04286, EC 4.2.3.12). Catalysed by 6-pyruvoyltetrahydropterin/6-carboxytetrahydropterin synthase: L0669_01395, L0669_03140.
  N-Acetyl-D-mannosamine 6-phosphate <=> N-Acetylneuraminate 9-phosphate. N-Acetylneuraminate 9-phosphate + Orthophosphate <=> N-Acetyl-D-mannosamine 6-phosphate + Phosphoenolpyruvate + H2O (R04435, EC 2.5.1.56). Catalysed by N-acetylneuraminate synthase: L0669_01565.
  Ammonia <=> L-Glutamine. ATP + L-Glutamate + Ammonia <=> ADP + Orthophosphate + L-Glutamine (R00253, EC 6.3.1.2). Catalysed by glutamine synthetase: L0669_11960, L0669_11965.
  (2R)-3-Sulfolactate <=> 3-Sulfopyruvate. (2R)-3-Sulfolactate + NAD+ <=> 3-Sulfopyruvate + NADH + H+ (R07136, EC 1.1.1.37). Catalysed by malate dehydrogenase: mdh.
  N-Acetylornithine <=> L-Ornithine. N-Acetylornithine + H2O <=> Acetate + L-Ornithine (R00669, EC 3.5.1.16). Catalysed by acetylornithine deacetylase: L0669_14220.
  Propanoyl-CoA <=> Propenoyl-CoA. Propanoyl-CoA + Oxygen <=> Propenoyl-CoA + Hydrogen peroxide (R12356, EC 1.3.3.6). Catalysed by acyl-CoA oxidase: L0669_14370.
  3-Dehydrosphinganine <=> Sphinganine. Sphinganine + NADP+ <=> 3-Dehydrosphinganine + NADPH + H+ (R02978, EC 1.1.1.102). Catalysed by 3-dehydrosphinganine reductase: L0669_20365.
  L-Ribulose 5-phosphate <=> D-Xylulose 5-phosphate (R05850, EC 5.1.3.4). Catalysed by L-ribulose-5-phosphate 4-epimerase: L0669_05775.
  4'-Dephosphorylated 1-PEtN-KDO-lipid A <=> H. pylori KDO-lipid A. 4'-Dephosphorylated 1-PEtN-KDO-lipid A + H2O <=> H. pylori KDO-lipid A + (R)-3-(Tetradecanoyloxy)hexadecanoic acid (R12204, EC 3.1.1.-). Catalysed by lipid A 3-O-deacylase: L0669_03210.
  GTP <=> (8S)-3',8-Cyclo-7,8-dihydroguanosine 5'-triphosphate. GTP + S-Adenosyl-L-methionine + Reduced acceptor <=> (8S)-3',8-Cyclo-7,8-dihydroguanosine 5'-triphosphate + 5'-Deoxyadenosine + L-Methionine + Acceptor (R09394, EC 4.1.99.22). Catalysed by GTP 3',8-cyclase: moaA (L0669_20870).
  Precursor Z <=> Molybdopterin. Precursor Z + 2 Thiocarboxy-[sulfur-carrier protein] <=> Molybdopterin + 2 Sulfur-carrier protein (R09395, EC 2.8.1.12). Catalysed by molybdopterin synthase catalytic subunit: L0669_20880.
  Adenylated molybdopterin <=> Molybdoenzyme molybdenum cofactor. Adenylated molybdopterin + Molybdate <=> Molybdoenzyme molybdenum cofactor + AMP + H2O (R09735, EC 2.10.1.1). Catalysed by molybdopterin molybdotransferase: L0669_20915.
  L-Serine <=> Pyruvate. L-Serine <=> Pyruvate + Ammonia (R00220, EC 4.3.1.17, 4.3.1.19). Catalysed by L-serine dehydratase: L0669_21355; threonine dehydratase: ilvA.
  3-Aminopropanal <=> beta-Alanine. 3-Aminopropanal + NAD+ + H2O <=> beta-Alanine + NADH + H+ (R00904, EC 1.2.1.3). Catalysed by aldehyde dehydrogenase (NAD+): L0669_08445, L0669_21380.
  8-Amino-7-(carboxyamino)nonanoate <=> Dethiobiotin. 8-Amino-7-(carboxyamino)nonanoate + ATP <=> Dethiobiotin + ADP + Orthophosphate (R12934, EC 6.3.3.3). Catalysed by dethiobiotin synthetase: bioD.
  UDP-2-acetamido-2-deoxy-alpha-D-ribo-hex-3-uluronate <=> UDP-2-acetamido-3-amino-2,3-dideoxy-alpha-D-glucuronate. UDP-2-acetamido-2-deoxy-alpha-D-ribo-hex-3-uluronate + L-Glutamate <=> UDP-2-acetamido-3-amino-2,3-dideoxy-alpha-D-glucuronate + 2-Oxoglutarate (R10141, EC 2.6.1.98). Catalysed by UDP-2-acetamido-2-deoxy-ribo-hexuluronate aminotransferase: L0669_08955.
  N4-Acetylaminobutanal <=> 4-Acetamidobutanoate. N4-Acetylaminobutanal + NAD+ + H2O <=> 4-Acetamidobutanoate + NADH + H+ (R05050, EC 1.2.1.3). Catalysed by aldehyde dehydrogenase (NAD+): L0669_08445, L0669_21380.
  (S)-Malate <=> Pyruvate + CO2. (S)-Malate + NADP+ <=> Pyruvate + CO2 + NADPH + H+ (R00216, EC 1.1.1.40). Catalysed by malate dehydrogenase (oxaloacetate-decarboxylating)(NADP+): L0669_08565.
  1-Acyl-sn-glycerol 3-phosphate <=> Phosphatidate. Phosphatidate + CoA <=> 1-Acyl-sn-glycerol 3-phosphate + Acyl-CoA (R02241, EC 2.3.1.51). Catalysed by 1-acyl-sn-glycerol-3-phosphate acyltransferase: L0669_04960, L0669_05055.
  GMP <=> Guanosine. GMP + H2O <=> Guanosine + Orthophosphate (R01227, EC 3.1.3.5). Catalysed by 5'-nucleotidase: L0669_13995; 5'/3'-nucleotidase: surE.
  Canthaxanthin <=> Phoenicoxanthin. Canthaxanthin + 2 Reduced ferredoxin + H+ + Oxygen <=> Phoenicoxanthin + 2 Oxidized ferredoxin + H2O (R07568, EC 1.14.15.24). Catalysed by beta-carotene 3-hydroxylase: L0669_00375.
  Phoenicoxanthin <=> Astaxanthin. Phoenicoxanthin + 2 Reduced ferredoxin + H+ + Oxygen <=> Astaxanthin + 2 Oxidized ferredoxin + H2O (R07572, EC 1.14.15.24). Catalysed by beta-carotene 3-hydroxylase: L0669_00375.
  1,6-Anhydro-N-acetyl-beta-muramate <=> N-Acetylmuramic acid 6-phosphate. ATP + 1,6-Anhydro-N-acetyl-beta-muramate + H2O <=> ADP + N-Acetylmuramic acid 6-phosphate (R12755, EC 2.7.1.170). Catalysed by anhydro-N-acetylmuramic acid kinase: L0669_22120.
  dTDP-4-oxo-6-deoxy-D-glucose <=> dTDP-4-amino-4,6-dideoxy-D-galactose. dTDP-4-amino-4,6-dideoxy-D-galactose + 2-Oxoglutarate <=> dTDP-4-oxo-6-deoxy-D-glucose + L-Glutamate (R04438, EC 2.6.1.59). Catalysed by dTDP-4-amino-4,6-dideoxygalactose transaminase: rffA (L0669_01615).
  Prephenate <=> 3-(4-Hydroxyphenyl)pyruvate. Prephenate + NAD+ <=> 3-(4-Hydroxyphenyl)pyruvate + CO2 + NADH + H+ (R01728, EC 1.3.1.12). Catalysed by prephenate dehydrogenase: L0669_02685.
  alpha-D-Glucose 6-phosphate <=> D-Glucose 1-phosphate. D-Glucose 1-phosphate <=> alpha-D-Glucose 6-phosphate (R00959, EC 5.4.2.2). Catalysed by phosphoglucomutase: L0669_00655.
  L-Ornithine <=> D-Ornithine (R00672, EC 5.1.1.10). Catalysed by amino-acid racemase: L0669_21255.
  L-Arogenate <=> L-Phenylalanine. L-Arogenate <=> L-Phenylalanine + H2O + CO2 (R00691, EC 4.2.1.51). Catalysed by prephenate dehydratase: L0669_02695.
  L-Glutamate 5-semialdehyde <=> L-Glutamate. L-Glutamate 5-semialdehyde + NADP+ + H2O <=> L-Glutamate + NADPH + H+ (R13148, EC 1.2.1.88). Catalysed by 1-pyrroline-5-carboxylate dehydrogenase: pruA (L0669_09115).
  Nitrite <=> Ammonia. Ammonia + 2 H2O + 6 Ferricytochrome c <=> Nitrite + 6 Ferrocytochrome c + 6 H+ (R05712, EC 1.7.2.2). Catalysed by nitrite reductase (cytochrome c-552): nrfA (L0669_10935); cytochrome c nitrite reductase small subunit: nrfH (L0669_10930).
  D-Glucose 1-phosphate <=> D-Glucose 6-phosphate (R08639, EC 5.4.2.2). Catalysed by phosphoglucomutase: L0669_00655.
  UDP-N-acetyl-alpha-D-glucosamine <=> UDP-N-acetyl-D-mannosamine (R00420, EC 5.1.3.14). Catalysed by UDP-N-acetylglucosamine 2-epimerase (non-hydrolysing): wecB (L0669_05295).
  Hexadecanoic acid <=> Palmitoyl-CoA. ATP + Hexadecanoic acid + CoA <=> AMP + Palmitoyl-CoA + Diphosphate (R01280, EC 6.2.1.3). Catalysed by long-chain-fatty-acid---CoA ligase: L0669_21520.
  Ubiquinone + NADH + H+ => Ubiquinol + NAD+. Ubiquinone + NADH + H+ + 4 H+ <=> Ubiquinol + NAD+ + 4 H+ (R11945, EC 7.1.1.2). Catalysed by NADH-quinone oxidoreductase subunit A: L0669_06315; NADH-quinone oxidoreductase subunit B: L0669_06310; NADH-quinone oxidoreductase subunit C: L0669_06305; NADH-quinone oxidoreductase subunit D: L0669_06300; NADH-quinone oxidoreductase subunit E: L0669_06295; NADH-quinone oxidoreductase subunit F: nuoF (L0669_06290); NADH-quinone oxidoreductase subunit G: L0669_06285; NADH-quinone oxidoreductase subunit H: nuoH (L0669_06280); NADH-quinone oxidoreductase subunit I: L0669_06275; NADH-quinone oxidoreductase subunit J: L0669_06270; NADH-quinone oxidoreductase subunit K: nuoK (L0669_06265); NADH-quinone oxidoreductase subunit L: nuoL (L0669_06260); NADH-quinone oxidoreductase subunit M: L0669_06255; NADH-quinone oxidoreductase subunit N: L0669_06250.
  D-Ribose 5-phosphate <=> 5-Phospho-alpha-D-ribose 1-diphosphate. ATP + D-Ribose 5-phosphate <=> AMP + 5-Phospho-alpha-D-ribose 1-diphosphate (R01049, EC 2.7.6.1). Catalysed by ribose-phosphate pyrophosphokinase: prs (L0669_03835), L0669_05805.
  2-Oxoadipate <=> Glutaryl-CoA. 2-Oxoadipate + CoA + NAD+ <=> Glutaryl-CoA + CO2 + NADH + H+ (R01933, EC 1.2.1.-). Catalysed by dihydrolipoyl dehydrogenase: lpdA; 2-oxoglutarate dehydrogenase E2 component (dihydrolipoamide succinyltransferase): odhB, L0669_23250.
  Malonyl-[acyl-carrier protein] + Hexadecanoyl-[acp] <=> 3-Oxostearoyl-[acp]. Hexadecanoyl-[acp] + Malonyl-[acyl-carrier protein] <=> 3-Oxostearoyl-[acp] + Acyl-carrier protein + CO2 (R07762, EC 2.3.1.179, 2.3.1.41). Catalysed by 3-oxoacyl-[acyl-carrier-protein] synthase I: L0669_05540, L0669_05560, L0669_05630, L0669_17965; 3-oxoacyl-[acyl-carrier-protein] synthase II: fabF.
  3-Oxostearoyl-[acp] <=> (3R)-3-Hydroxyoctadecanoyl-[acyl-carrier protein]. 3-Oxostearoyl-[acp] + NADPH + H+ <=> (3R)-3-Hydroxyoctadecanoyl-[acyl-carrier protein] + NADP+ (R07763, EC 1.1.1.100). Catalysed by 3-oxoacyl-[acyl-carrier protein] reductase: fabG, L0669_08130, L0669_08135.
  (3R)-3-Hydroxyoctadecanoyl-[acyl-carrier protein] <=> (2E)-Octadecenoyl-[acp]. (3R)-3-Hydroxyoctadecanoyl-[acyl-carrier protein] <=> (2E)-Octadecenoyl-[acp] + H2O (R07764, EC 2.3.1.-, 4.2.1.-). Catalysed by 3-hydroxyacyl-[acyl-carrier-protein] dehydratase: L0669_05505, L0669_17960.
  (2E)-Octadecenoyl-[acp] <=> Octadecanoyl-[acyl-carrier protein]. (2E)-Octadecenoyl-[acp] + NADH + H+ <=> Octadecanoyl-[acyl-carrier protein] + NAD+ (R07765, EC 1.3.1.9). Catalysed by enoyl-[acyl-carrier protein] reductase II: L0669_12255.
  Retinol <=> Retinal. Retinol + NAD+ <=> Retinal + NADH + H+ (R02124, EC 1.1.1.1). Catalysed by alcohol dehydrogenase, propanol-preferring: adhP (L0669_16135).
  Links beta-Carotene and Zeaxanthin. beta-Carotene + 4 Reduced ferredoxin + 2 H+ + 2 Oxygen <=> Zeaxanthin + 4 Oxidized ferredoxin + 2 H2O (R09747, EC 1.14.15.24). Catalysed by beta-carotene 3-hydroxylase: L0669_00375.
  Acyl-carrier protein <=> Pantetheine 4'-phosphate. Acyl-carrier protein + H2O <=> Pantetheine 4'-phosphate + Apo-[acyl-carrier protein] (R01623, EC 3.1.4.14). Catalysed by acyl carrier protein phosphodiesterase: L0669_19980.
  Hexadecanoyl-[acp] <=> Hexadecenoyl-[acyl-carrier protein]. Hexadecanoyl-[acp] + 2 Reduced ferredoxin + Oxygen + 2 H+ <=> Hexadecenoyl-[acyl-carrier protein] + 2 Oxidized ferredoxin + 2 H2O (R08161, EC 1.14.19.2). Catalysed by acyl-[acyl-carrier protein] desaturase: L0669_04955.
  Acetoacetyl-CoA <=> Acetoacetate. Succinyl-CoA + Acetoacetate <=> Succinate + Acetoacetyl-CoA (R00410, EC 2.8.3.5). Catalysed by 3-oxoacid CoA-transferase subunit A: L0669_04685; 3-oxoacid CoA-transferase subunit B: L0669_04675.
  Acetoacetyl-CoA <=> (S)-3-Hydroxybutanoyl-CoA. (S)-3-Hydroxybutanoyl-CoA + NADP+ <=> Acetoacetyl-CoA + NADPH + H+ (R01976, EC 1.1.1.157). Catalysed by 3-hydroxybutyryl-CoA dehydrogenase: L0669_14110.
  Crotonoyl-CoA <=> Butanoyl-CoA. Butanoyl-CoA + NAD+ <=> Crotonoyl-CoA + NADH + H+ (R01171, EC 1.3.1.44). Catalysed by enoyl-[acyl-carrier protein] reductase / trans-2-enoyl-CoA reductase (NAD+): L0669_14040.
  Propanoyl-CoA <=> Propanoyl phosphate. Propanoyl-CoA + Orthophosphate <=> Propanoyl phosphate + CoA (R00921, EC 2.3.1.8). Catalysed by phosphate acetyltransferase: pta.
  Propanoyl-CoA <=> 2-Methylacetoacetyl-CoA. Propanoyl-CoA + Acetyl-CoA <=> CoA + 2-Methylacetoacetyl-CoA (R00927, EC 2.3.1.16). Catalysed by acetyl-CoA acyltransferase: L0669_21645.
  Fumarate <=> L-Aspartate. L-Aspartate <=> Fumarate + Ammonia (R00490, EC 4.3.1.1). Catalysed by aspartate ammonia-lyase: aspA (L0669_14325), aspA (L0669_22525).
  L-Glutamate <=> L-Glutamine. L-Glutamine + H2O <=> L-Glutamate + Ammonia (R00256, EC 6.3.5.5). Catalysed by carbamoyl-phosphate synthase large subunit: carB; carbamoyl-phosphate synthase small subunit: carA.
  2-Oxoglutaramate <=> 2-Oxoglutarate. 2-Oxoglutaramate + H2O <=> 2-Oxoglutarate + Ammonia (R00269, EC 3.5.1.3). Catalysed by omega-amidase: L0669_03330.
  L-Glutamate <=> D-Glutamate (R00260, EC 5.1.1.3). Catalysed by glutamate racemase: murI (L0669_08745).
  2-Oxoglutarate <=> L-Glutamate. 2 L-Glutamate + NADP+ <=> L-Glutamine + 2-Oxoglutarate + NADPH + H+ (R00114, EC 1.4.1.13). Catalysed by glutamate synthase (NADPH) large chain: gltB; glutamate synthase (NADPH) small chain: L0669_11070.
  L-Glutamate <=> (S)-1-Pyrroline-5-carboxylate. (S)-1-Pyrroline-5-carboxylate + NAD+ + 2 H2O <=> L-Glutamate + NADH + H+ (R00707, EC 1.2.1.88). Catalysed by 1-pyrroline-5-carboxylate dehydrogenase: pruA.
  2-Oxoglutarate <=> L-Glutamate. L-Glutamate + NAD+ + H2O <=> 2-Oxoglutarate + Ammonia + NADH + H+ (R00243, EC 1.4.1.3). Catalysed by glutamate dehydrogenase (NAD(P)+): L0669_19510.
  (4R)-4-Hydroxy-2-oxoglutarate <=> L-erythro-4-Hydroxyglutamate. L-erythro-4-Hydroxyglutamate + 2-Oxoglutarate <=> (4R)-4-Hydroxy-2-oxoglutarate + L-Glutamate (R05052, EC 2.6.1.1). Catalysed by aspartate aminotransferase: L0669_09075, L0669_11625.
  L-erythro-4-Hydroxyglutamate <=> L-1-Pyrroline-3-hydroxy-5-carboxylate. L-1-Pyrroline-3-hydroxy-5-carboxylate + NAD+ + 2 H2O <=> L-erythro-4-Hydroxyglutamate + NADH + H+ (R04444, EC 1.2.1.88). Catalysed by 1-pyrroline-5-carboxylate dehydrogenase: pruA.
  L-erythro-4-Hydroxyglutamate <=> L-1-Pyrroline-3-hydroxy-5-carboxylate. L-1-Pyrroline-3-hydroxy-5-carboxylate + NADP+ + 2 H2O <=> L-erythro-4-Hydroxyglutamate + NADPH + H+ (R04445, EC 1.2.1.88). Catalysed by 1-pyrroline-5-carboxylate dehydrogenase: pruA.
  L-erythro-4-Hydroxyglutamate <=> L-4-Hydroxyglutamate semialdehyde. L-erythro-4-Hydroxyglutamate + NADH + H+ <=> L-4-Hydroxyglutamate semialdehyde + NAD+ + H2O (R05051, EC 1.2.1.88). Catalysed by 1-pyrroline-5-carboxylate dehydrogenase: pruA.
  Pyridoxine <=> Pyridoxine phosphate. Pyridoxine + Orthophosphate <=> Pyridoxine phosphate + H2O (R01911, EC 3.1.3.74). Catalysed by sugar-phosphatase / pyridoxal phosphatase: L0669_17525.
  Glycine <=> L-2-Amino-3-oxobutanoic acid. Acetyl-CoA + Glycine <=> CoA + L-2-Amino-3-oxobutanoic acid (R00371, EC 2.3.1.29). Catalysed by glycine C-acetyltransferase: kbl (L0669_03525), L0669_12375.
  Glycine <=> L-Threonine. L-Threonine <=> Glycine + Acetaldehyde (R00751, EC 4.1.2.48). Catalysed by threonine aldolase: L0669_13220.
  L-Aspartate <=> D-Aspartate (R00491, EC 5.1.1.13). Catalysed by aspartate racemase: L0669_12920.
  Acetate <=> Acetyl adenylate. ATP + Acetate <=> Diphosphate + Acetyl adenylate (R00316, EC 6.2.1.1). Catalysed by acetyl-CoA synthetase: acs.
  Acetyl adenylate <=> Acetyl-CoA. Acetyl adenylate + CoA <=> AMP + Acetyl-CoA (R00236, EC 6.2.1.1). Catalysed by acetyl-CoA synthetase: acs.
  Acetaldehyde <=> Acetate. Acetaldehyde + NAD+ + H2O <=> Acetate + NADH + H+ (R00710, EC 1.2.1.3). Catalysed by aldehyde dehydrogenase (NAD+): L0669_08445, L0669_21380.
  Acetaldehyde <=> Acetate. Acetaldehyde + NADP+ + H2O <=> Acetate + NADPH + H+ (R00711, EC 1.2.1.-). Catalysed by aldehyde dehydrogenase: L0669_16130.
  alpha-D-Ribose 1,2-cyclic phosphate 5-phosphate <=> D-Ribose 1,5-bisphosphate. alpha-D-Ribose 1,2-cyclic phosphate 5-phosphate + H2O <=> D-Ribose 1,5-bisphosphate (R10205, EC 3.1.4.55). Catalysed by phosphoribosyl 1,2-cyclic phosphate phosphodiesterase: L0669_12495.
  Pyruvate <=> Acetyl-CoA. Pyruvate + CoA + NAD+ <=> Acetyl-CoA + CO2 + NADH + H+ (R00209, EC 1.2.1.104). Catalysed by pyruvate dehydrogenase E1 component subunit alpha: pdhA (L0669_08025); pyruvate dehydrogenase E1 component subunit beta: L0669_07600; dihydrolipoyl dehydrogenase: lpdA; pyruvate dehydrogenase E2 component (dihydrolipoyllysine-residue acetyltransferase): L0669_08020.
  Pyruvate <=> Acetyl-CoA. Acetyl-CoA + Formate <=> CoA + Pyruvate (R00212, EC 2.3.1.54). Catalysed by formate C-acetyltransferase: pflB (L0669_07860).
  Pyruvate <=> (R)-Lactate. (R)-Lactate + NAD+ <=> Pyruvate + NADH + H+ (R00704, EC 1.1.1.28). Catalysed by D-lactate dehydrogenase: L0669_10070.
  Pyruvate <=> L-Cysteine. L-Cysteine + H2O <=> Hydrogen sulfide + Pyruvate + Ammonia (R00782, EC 4.4.1.13). Catalysed by cysteine-S-conjugate beta-lyase: L0669_03595.
  L-Cystine <=> Thiocysteine. L-Cystine + H2O <=> Pyruvate + Ammonia + Thiocysteine (R02408, EC 4.4.1.13). Catalysed by cysteine-S-conjugate beta-lyase: L0669_03595.
  L-Cysteate <=> 3-Sulfopyruvate. L-Cysteate + 2-Oxoglutarate <=> 3-Sulfopyruvate + L-Glutamate (R02433, EC 2.6.1.1). Catalysed by aspartate aminotransferase: L0669_09075, L0669_11625.
  D-Alanine <=> D-Alanyl-D-alanine. ATP + 2 D-Alanine <=> ADP + Orthophosphate + D-Alanyl-D-alanine (R01150, EC 6.3.2.4). Catalysed by D-alanine-D-alanine ligase: L0669_13605.
  Pyruvate <=> Mercaptopyruvate. Mercaptopyruvate + Thioredoxin <=> Hydrogen sulfide + Pyruvate + Thioredoxin disulfide (R03105, EC 2.8.1.2). Catalysed by thiosulfate/3-mercaptopyruvate sulfurtransferase: L0669_13630.
  L-Cysteine <=> D-Cysteine (R00903, EC 5.1.1.10). Catalysed by amino-acid racemase: L0669_21255.
  Pyruvate <=> Acetate. Pyruvate + Ubiquinone + H2O <=> Acetate + Ubiquinol + CO2 (R03145, EC 1.2.5.1). Catalysed by pyruvate dehydrogenase (quinone): L0669_12125.
  3-Sulfinylpyruvate <=> 3-Sulfino-L-alanine. 3-Sulfino-L-alanine + 2-Oxoglutarate <=> 3-Sulfinylpyruvate + L-Glutamate (R02619, EC 2.6.1.1). Catalysed by aspartate aminotransferase: L0669_09075, L0669_11625.
  3-Sulfino-L-alanine <=> Sulfur dioxide. 3-Sulfino-L-alanine <=> L-Alanine + Sulfur dioxide (R00863, EC 4.1.1.12). Catalysed by aspartate 4-decarboxylase: aspD (L0669_19825).
  L-Cysteine + [Enzyme]-cysteine <=> [Enzyme]-S-sulfanylcysteine. [Enzyme]-cysteine + L-Cysteine <=> [Enzyme]-S-sulfanylcysteine + L-Alanine (R07460, EC 2.8.1.7). Catalysed by cysteine desulfurase: L0669_12985, L0669_18685.
  Mercaptopyruvate <=> L-Cysteine. L-Cysteine + 2-Oxoglutarate <=> Mercaptopyruvate + Glutamate (R00896, EC 2.6.1.1). Catalysed by aspartate aminotransferase: L0669_09075, L0669_11625.
  Methylglyoxal <=> Hydroxyacetone. Methylglyoxal + NADPH + H+ <=> Hydroxyacetone + NADP+ (R02528, EC 1.1.1.-). Catalysed by NADP-dependent alcohol dehydrogenase: L0669_03860.
  Phosphoenolpyruvate <=> Pyruvate. Nucleoside triphosphate + Pyruvate <=> NDP + Phosphoenolpyruvate (R02320, EC 2.7.1.40). Catalysed by pyruvate kinase: pyk.
  Oxaloacetate <=> L-Aspartate. L-Aspartate + H2O + Oxygen <=> Oxaloacetate + Ammonia + Hydrogen peroxide (R00357, EC 1.4.3.16). Catalysed by L-aspartate oxidase: nadB.
  2-Oxoglutarate <=> Succinyl-CoA. 2-Oxoglutarate + CoA + NAD+ <=> Succinyl-CoA + CO2 + NADH + H+ (R08549, EC 1.2.1.105). Catalysed by 2-oxoglutarate dehydrogenase E1 component: L0669_06375; dihydrolipoyl dehydrogenase: lpdA; 2-oxoglutarate dehydrogenase E2 component (dihydrolipoamide succinyltransferase): odhB, L0669_23250.
  L-Glutamine <=> D-Glutamine (R00579, EC 5.1.1.10). Catalysed by amino-acid racemase: L0669_21255.
  (S)-Methylmalonate semialdehyde <=> Methylmalonate. (S)-Methylmalonate semialdehyde + NAD+ + H2O <=> Methylmalonate + NADH + H+ (R03869, EC 1.2.1.3). Catalysed by aldehyde dehydrogenase (NAD+): L0669_08445, L0669_21380.
  (9Z,12Z,15Z)-Octadecatrienoic acid <=> Phosphatidylcholine. Phosphatidylcholine + H2O <=> 1-Acyl-sn-glycero-3-phosphocholine + (9Z,12Z,15Z)-Octadecatrienoic acid (R07859, EC 3.1.1.4). Catalysed by phospholipase A1/A2: L0669_20605.
  (9Z,12Z,15Z)-Octadecatrienoic acid <=> Phosphatidylcholine. Phosphatidylcholine + H2O <=> 2-Acyl-sn-glycero-3-phosphocholine + (9Z,12Z,15Z)-Octadecatrienoic acid (R07860, EC 3.1.1.32). Catalysed by phospholipase A1/A2: L0669_20605.
  D-Phenylalanine <=> Phenylpyruvate. D-Phenylalanine + H2O + Quinone <=> Phenylpyruvate + Ammonia + Hydroquinone (R01374, EC 1.4.5.1). Catalysed by D-amino-acid dehydrogenase: L0669_17875.
  Phenylpyruvate <=> 2-Hydroxyphenylacetate. Phenylpyruvate + Oxygen <=> 2-Hydroxyphenylacetate + CO2 (R01372, EC 1.13.11.27). Catalysed by 4-hydroxyphenylpyruvate dioxygenase: hppD.
  L-Phenylalanine <=> L-Tyrosine. Tetrahydrobiopterin + L-Phenylalanine + Oxygen <=> Dihydrobiopterin + L-Tyrosine + H2O (R01795, EC 1.14.16.1). Catalysed by phenylalanine-4-hydroxylase: L0669_09990.
  Mandelonitrile <=> Prunasin. Prunasin + H2O <=> Mandelonitrile + D-Glucose (R02558, EC 3.2.1.21). Catalysed by beta-glucosidase: L0669_03940, L0669_08100, L0669_10625, bglX (L0669_13760), L0669_14385, L0669_19800, bglX (L0669_19805), bglX (L0669_19915), bglX (L0669_23095); beta-glucosidase: L0669_22490.
  Prunasin <=> Amygdalin. Prunasin + D-Glucose <=> Amygdalin + H2O (R02985, EC 3.2.1.21). Catalysed by beta-glucosidase: L0669_03940, L0669_08100, L0669_10625, bglX, L0669_14385, L0669_19800; beta-glucosidase: L0669_22490.
  Isoquercitrin <=> Rutin. Rutin + H2O <=> Isoquercitrin + beta-L-Rhamnose (R13063, EC 3.2.1.40). Catalysed by alpha-L-rhamnosidase: L0669_17690.
  Quercetin <=> Isoquercitrin. Isoquercitrin + H2O <=> Quercetin + beta-D-Glucose (R13065, EC 3.2.1.21). Catalysed by beta-glucosidase: L0669_03940, L0669_08100, L0669_10625, bglX, L0669_14385, L0669_19800; beta-glucosidase: L0669_22490.
  Itaconate <=> Itaconyl-CoA. ATP + Itaconate + CoA <=> ADP + Orthophosphate + Itaconyl-CoA (R02404, EC 6.2.1.5). Catalysed by succinyl-CoA synthetase alpha subunit: sucD; succinyl-CoA synthetase beta subunit: sucC.
  Glycerone phosphate <=> Methylglyoxal. Glycerone phosphate <=> Methylglyoxal + Orthophosphate (R01016, EC 4.2.3.3). Catalysed by methylglyoxal synthase: L0669_20470, L0669_20475.
  D-Ribulose 5-phosphate <=> D-Ribulose. ATP + D-Ribulose <=> ADP + D-Ribulose 5-phosphate (R01526, EC 2.7.1.16). Catalysed by L-ribulokinase: L0669_05770.
  GTP <=> Guanosine 3'-diphosphate 5'-triphosphate. ATP + GTP <=> AMP + Guanosine 3'-diphosphate 5'-triphosphate (R00429, EC 2.7.6.5). Catalysed by GTP diphosphokinase / guanosine-3',5'-bis(diphosphate) 3'-diphosphatase: L0669_11420.
  Guanosine 3'-diphosphate 5'-triphosphate <=> Guanosine 3',5'-bis(diphosphate). Guanosine 3'-diphosphate 5'-triphosphate + H2O <=> Guanosine 3',5'-bis(diphosphate) + Orthophosphate (R03409, EC 3.6.1.11, 3.6.1.40). Catalysed by exopolyphosphatase / guanosine-5'-triphosphate,3'-diphosphate pyrophosphatase: L0669_20180.
  Guanosine 3',5'-bis(diphosphate) <=> GDP. Guanosine 3',5'-bis(diphosphate) + H2O <=> GDP + Diphosphate (R00336, EC 3.1.7.2). Catalysed by GTP diphosphokinase / guanosine-3',5'-bis(diphosphate) 3'-diphosphatase: L0669_11420.
  GDP <=> GTP. GTP + Pyruvate <=> GDP + Phosphoenolpyruvate (R00430, EC 2.7.1.40). Catalysed by pyruvate kinase: pyk.

This pathway is Metabolic pathways - Flavobacterium bizetiae.
KEGG pathway fbi01100
